Path2Models BMID000000141619: Biosynthesis of siderophore group nonribosomal peptides
Organism: Amycolicicoccus subflavus (strain DSM 45089 / DQS3-9A1)
3 reactions and 8 genes.
The model assigns no subsystems; reactions are grouped by the KEGG pathway of their KEGG reaction, so a group may be only a fragment of its pathway. Arrows are two-way because the pipeline did not curate directions.

reaction | equation | compartment | EC | gene rule | PMID
MNXR3070_i: chorismate hydroxymutase | chorismate(2-) <-> isochorismate(2-) | intracellular | 5.4.4.2, 5.4.99.6 | AS9A_0137 or AS9A_4117 or MetaCyc_GH9R_140_MONOMER or MetaCyc_GH9R_4156_MONOMER | -
MNXR3071_i: Isochorismate pyruvate-hydrolase | H2O + isochorismate(2-) <-> 2,3-dihydroxy-2,3-dihydrobenzoate + pyruvate | intracellular | 3.3.2.1 | AS9A_0134 or MetaCyc_GH9R_2489_MONOMER | -
MNXR1542_i: 2,3-dihydro-2,3-dihydroxybenzoate:NAD+ oxidoreductase | H(+) + NADH(2-) + 2,3-dihydroxybenzoate <-> 2,3-dihydroxy-2,3-dihydrobenzoate + NAD(+) | intracellular | 1.3.1.28 | AS9A_0136 or MetaCyc_GH9R_139_MONOMER | -

Genes: AS9A_0137, AS9A_4117, MetaCyc_GH9R_140_MONOMER, MetaCyc_GH9R_4156_MONOMER, AS9A_0136, MetaCyc_GH9R_139_MONOMER, AS9A_0134, MetaCyc_GH9R_2489_MONOMER